# D-Amino acid metabolism - Lactiplantibacillus plantarum 16
KEGG pathway lpz00470
Organism: Lactiplantibacillus plantarum 16 (Prokaryotes > Bacteria > Bacilli > Lactiplantibacillus)
Genes are placed on KEGG's reference pathway by orthology. The organism may not use every step.
Class: Metabolism > Metabolism of other amino acids

[Reactions]
  L-Alanine <=> D-Alanine (R00401, EC 5.1.1.1). Catalysed by alanine racemase: Lp16_0451.
  D-Alanine => D-Alanyl-D-alanine. ATP + 2 D-Alanine <=> ADP + Orthophosphate + D-Alanyl-D-alanine (R01150, EC 6.3.2.4). Catalysed by D-alanine-D-alanine ligase: Lp16_1844.
  D-Alanine => O-D-Alanyl-poly(ribitol phosphate). ATP + D-Alanine + Poly(ribitol phosphate) <=> AMP + Diphosphate + O-D-Alanyl-poly(ribitol phosphate) (R02718, EC 6.1.1.13). Catalysed by D-alanine--poly(phosphoribitol) ligase subunit 1: Lp16_1568; D-alanine--poly(phosphoribitol) ligase subunit 2: Lp16_1566, Lp16_1077.
  L-Aspartate <=> D-Aspartate (R00491, EC 5.1.1.13). Catalysed by aspartate racemase: Lp16_1153.
  D-Glutamine => D-Glutamate. D-Glutamine + H2O <=> D-Glutamate + Ammonia (R01579, EC 3.5.1.2). Catalysed by phosphoribosylformylglycinamidine synthase subunit PurQ / glutaminase: Lp16_2144.
  D-Glutamate => UDP-N-acetylmuramoyl-L-alanyl-D-glutamate. ATP + UDP-N-acetylmuramoyl-L-alanine + D-Glutamate <=> ADP + Orthophosphate + UDP-N-acetylmuramoyl-L-alanyl-D-glutamate (R02783, EC 6.3.2.9). Catalysed by UDP-N-acetylmuramoylalanine--D-glutamate ligase: Lp16_1718.
  L-Glutamate <=> D-Glutamate (R00260, EC 5.1.1.3). Catalysed by glutamate racemase: Lp16_1783.
  D-Serine <=> Pyruvate. D-Serine <=> Pyruvate + Ammonia (R00221, EC 4.3.1.18). Catalysed by D-serine dehydratase: Lp16_2189.
  LL-2,6-Diaminoheptanedioate <=> meso-2,6-Diaminoheptanedioate (R02735, EC 5.1.1.7). Catalysed by diaminopimelate epimerase: Lp16_1708.
  meso-2,6-Diaminoheptanedioate => L-Lysine. meso-2,6-Diaminoheptanedioate <=> L-Lysine + CO2 (R00451, EC 4.1.1.20). Catalysed by diaminopimelate decarboxylase: Lp16_1319.
